Riboflavin metabolism in Butyricimonas virosa DSM 23226
Subsystem of . (ModelSEED/MicrobiomeNotebooks), a genome-scale metabolic model of Butyricimonas virosa DSM 23226. It holds 10 reactions and 5 genes.
The model file names no subsystems; reactions are grouped by the subsystem or pathway that their identifiers have in BiGG, VMH, KEGG or MetaCyc, so a group may be only a fragment of its pathway.

1. D-ribulose 5-phosphate formate-lyase (L-3,4-dihydroxybutan-2-one 4-phosphate-forming) (rxn05040_c0), EC 4.1.99.12
   D-Ribulose5-phosphate => Formate + H+ + 3-4-dihydroxy-2-butanone4-phosphate  (cytosol)
   Genes: DKBBKL_03085

2. 5-amino-6-(D-ribitylamino)uracil butanedionetransferase (rxn03080_c0), EC 2.5.1.78
   4--1-D-Ribitylamino-5-aminouracil + 3-4-dihydroxy-2-butanone4-phosphate => 2 H2O + Phosphate + H+ + 6-7-Dimethyl-8--1-D-ribityllumazine  (cytosol)
   Genes: DKBBKL_03080

3. 6,7-Dimethyl-8-(1-D-ribityl)lumazine:6,7-dimethyl-8-(1-D-ribityl)lumazine 2,3-butanediyltransferase (rxn00048_c0), EC 2.5.1.9
   H+ + 2 6-7-Dimethyl-8--1-D-ribityllumazine => Riboflavin + 4--1-D-Ribitylamino-5-aminouracil  (cytosol)
   Genes: DKBBKL_03090

4. ATP:riboflavin 5'-phosphotransferase (rxn00392_c0), EC 2.7.1.26
   ATP + Riboflavin <=> ADP + FMN + H+  (cytosol)
   Genes: DKBBKL_07920

5. ATP:FMN adenylyltransferase (rxn00122_c0), EC 2.7.7.2
   ATP + FMN => PPi + FAD  (cytosol)
   Genes: DKBBKL_07920

6. GTP 7,8-8,9-dihydrolase (diphosphate-forming) (rxn00300_c0), EC 3.5.4.25
   3 H2O + GTP => PPi + Formate + 3 H+ + 2,5-Diamino-6-(5'-phosphoribosylamino)-4-pyrimidineone  (cytosol)
   Genes: DKBBKL_03085

7. 2,5-Diamino-6-hydroxy-4-(5-phosphoribosylamino)-pyrimidine 2-aminohydrolase (rxn02475_c0), EC 3.5.4.26
   H2O + H+ + 2,5-Diamino-6-(5'-phosphoribosylamino)-4-pyrimidineone => NH3 + 5-Amino-6--5-phosphoribosylaminouracil  (cytosol)
   Genes: DKBBKL_03095

8. 5-amino-6-(5-phosphoribitylamino)uracil:NADP+ 1'-oxidoreductase (rxn02474_c0), EC 1.1.1.193
   NADP + 5-Amino-6--5-phosphoribitylaminouracil <=> NADPH + H+ + 5-Amino-6--5-phosphoribosylaminouracil  (cytosol)
   Genes: DKBBKL_03095

9. 2,5-diamino-6-ribitylamino-4(3H)-pyrimidinone 5'-phosphate deaminase (rxn10506_c0), EC 3.5.4.-
   H2O + H+ + 2,5-diamino-6-ribitylamino-4(3H)-pyrimidinone 5'-phosphate => NH3 + 5-Amino-6--5-phosphoribitylaminouracil  (cytosol)
   Genes: DKBBKL_03095

10. pyrimidine phosphatase (rxn05039_c0), EC 3.1.3.-, 3.1.3.104
   H2O + 5-Amino-6--5-phosphoribitylaminouracil => Phosphate + 4--1-D-Ribitylamino-5-aminouracil  (cytosol)